Glutathione metabolism in Homo sapiens
Subsystem of blankName (saracardoso/Metabolic_Models), a genome-scale metabolic model of Homo sapiens. It holds 17 reactions and 33 genes.

1. MAR03933, EC 1.1.1.284
   formylglutathione + H+ + NADH ⇌ hydroxymethylglutathione + NAD+  (cytosol)
   Genes: ADH5
   Evidence: PMID 18288723

2. MAR03937, EC 3.1.2.12
   formylglutathione + H2O → formate + GSH + H+  (cytosol)
   Genes: ESD
   Evidence: PMID 18288723

3. MAR04116, EC 1.11.1.9, 1.11.1.15
   2 GSH + H2O2 → GSSG + 2 H2O  (cytosol)
   Genes: GPX7 or PRDX1 or PRDX6 or PRDX5 or GPX8 or PRDX3 or GPX4 or PRDX2 or GPX2 or GPX6 or GPX3 or GPX5 or GPX1
   Evidence: PMID 12427732, 2229017, 25178, 28781, 4209402, 6882790, 7437054 Closed in the default model.

4. MAR03868, EC 1.8.1.7
   GSSG + H+ + NADH → 2 GSH + NAD+  (cytosol)
   Genes: GSR
   Evidence: PMID 10781871, 12821209, 237878, 31912, 4380255, 8981046, 9621574 Closed in the default model.

5. MAR04175, EC 2.3.2.2, 3.4.11.4
   GSH + H2O → cys-gly + glutamate  (cytosol)
   Genes: GGT5 or GGT1 or GGTLC2 or GGT7 or GGT2P or GGT6 or GGTLC3
   Evidence: PMID 1968061, 3511062 Closed in the default model.

6. MAR04328, EC 3.4.11.1, 3.4.11.2
   cys-gly + H2O → cysteine + glycine  (cytosol)
   Genes: LAP3 or NPEPPS or ANPEP
   Evidence: PMID 16189153, 9751082 Closed in the default model.

7. MAR04324, EC 6.3.2.2
   ATP + cysteine + glutamate → ADP + gamma-glutamyl-cysteine + H+ + Pi  (cytosol)
   Genes: GCLC and GCLM
   Evidence: PMID 10218110, 10978506

8. MAR04326, EC 6.3.2.3
   ATP + gamma-glutamyl-cysteine + glycine → ADP + GSH + H+ + Pi  (cytosol)
   Genes: GSS
   Evidence: PMID 10978506, 11080313, 2888673

9. MAR08769, EC 2.3.2.2
   alanine [cytosol] + GSH [cytosol] → (5-L-glutamyl)-L-amino acid [extracellular] + cys-gly [extracellular]
   Genes: GGT5 or GGT1 or GGTLC2 or GGT7 or GGT2P or GGTLC1 or GGT6 Closed in the default model.

10. MAR08770, EC 2.3.2.4
   (5-L-glutamyl)-L-amino acid [extracellular] → 5-oxoproline [cytosol] + alanine [cytosol]
   Genes: GGCT or GGACT Closed in the default model.

11. MAR03889, EC 3.5.2.9
   5-oxoproline + ATP + 2 H2O → ADP + glutamate + H+ + Pi  (cytosol)
   Genes: OPLAH
   Evidence: PMID 10078874, 9516961 Closed in the default model.

12. MAR04329, EC 3.4.11.1, 3.4.11.2
   cys-gly + H2O → cysteine + glycine  (extracellular)
   Genes: LAP3 or NPEPPS or ANPEP
   Evidence: PMID 16189153, 9751082 Closed in the default model.

13. MAR04708, EC 2.3.2.4
   gamma-glutamyl-cysteine → 5-oxoproline + cysteine  (cytosol)
   Genes: GGCT or GGACT
   Evidence: PMID 6137189

14. MAR04120, EC 1.11.1.9, 1.11.1.15
   2 GSH + H2O2 → GSSG + 2 H2O  (extracellular)
   Genes: GPX7 or PRDX1 or PRDX6 or PRDX5 or GPX8 or PRDX3 or GPX4 or PRDX2 or GPX2 or GPX6 or GPX3 or GPX5 or GPX1
   Evidence: PMID 12427732, 2229017, 25178, 28781, 4209402, 6882790, 7437054

15. MAR04176, EC 2.3.2.2, 3.4.11.4
   GSH + H2O → cys-gly + glutamate  (extracellular)
   Genes: GGT5 or GGT1 or GGTLC2 or GGT7 or GGT2P or GGT6 or GGTLC3
   Evidence: PMID 1968061, 3511062

16. MAR03869, EC 1.8.1.7
   GSSG + H+ + NADH → 2 GSH + NAD+  (mitochondria)
   Genes: GSR
   Evidence: PMID 10781871, 12821209, 237878, 31912, 4380255, 8981046, 9621574

17. MAR04121, EC 1.11.1.9, 1.11.1.15
   2 GSH + H2O2 → GSSG + 2 H2O  (mitochondria)
   Genes: GPX7 or PRDX1 or PRDX6 or PRDX5 or GPX8 or PRDX3 or GPX4 or PRDX2 or GPX2 or GPX6 or GPX3 or GPX5 or GPX1
   Evidence: PMID 12427732, 2229017, 25178, 28781, 4209402, 6882790, 7437054 Closed in the default model.